One subsystem of AGORA2 Escherichia coli O104 H4 str 2011C 3493, a genome-scale metabolic model of Escherichia coli O104 H4 str 2011C 3493, version 2.01: 19 reactions and 26 genes.

1. L-aspartate oxidase, EC 1.4.3.16
   L-aspartate + H2O + O2 → Hydrogen peroxide + Ammonium + Oxaloacetate  (cytosol)
   Genes: YP_006778015.1 or O3K_06535

2. L-aspartate oxidase, EC 1.4.3.16
   L-aspartate + Fumarate → H+ + Iminoaspartate + Succinate  (cytosol)

3. quinolinate synthase, EC 4.1.99.-
   Dihydroxyacetone phosphate + Iminoaspartate → 2 H2O + phosphate + quinolinate(2-)  (cytosol)
   Genes: 1133852.3.3728.peg

4. Nicotinate-Nucleotide Diphosphorylase (Carboxylating), EC 2.4.2.19
   2 H+ + 5-Phospho-alpha-D-ribose 1-diphosphate + quinolinate(2-) → CO2 + Nicotinate D-ribonucleotide + Diphosphate  (cytosol)
   Genes: 1133852.3.4386.peg

5. Nicotinate-Nucleotide Adenylyltransferase, EC 2.7.7.1, 2.7.7.18
   ATP + H+ + Nicotinate D-ribonucleotide → Deamino-NAD+ + Diphosphate  (cytosol)
   Genes: 1133852.3.3829.peg

6. NAD synthase (nh3), EC 6.3.1.5, 6.3.5.1
   ATP + Deamino-NAD+ + Ammonium → AMP + H+ + NAD+ + Diphosphate  (cytosol)
   Genes: 1133852.3.2346.peg

7. NAD Synthase (Glutamine-Hydrolysing), EC 6.3.5.1
   ATP + Deamino-NAD+ + L-glutamine + H2O → AMP + L-glutamate + H+ + NAD+ + Diphosphate  (cytosol)
   Genes: YP_006778034.1

8. Nicotinate-nucleotide dimethylbenzimidazole phosphoribosyltransferase, EC 2.4.2.21
   5,6-Dimethylbenzimidazole + Nicotinate D-ribonucleotide → N1-(5-Phospho-alpha-D-ribosyl)-5,6-dimethylbenzimidazole + H+ + Nicotinate  (cytosol)
   Genes: YP_006778622.1 or O3K_09615

9. NAPRTase, EC 2.4.2.11
   H+ + Nicotinate + 5-Phospho-alpha-D-ribose 1-diphosphate → Nicotinate D-ribonucleotide + Diphosphate  (cytosol)
   Genes: O3K_16685 or YP_006780011.1

10. Nicotinate D-Ribonucleotide Phosphohydrolase, EC 3.1.3.-, 3.1.3.5
   H2O + Nicotinate D-ribonucleotide → Nicotinate D-ribonucleoside + phosphate  (cytosol)
   Genes: O3K_19090 or YP_006778316.1

11. nucleotide phosphatase, EC 2.4.2.1
   H+ + Nicotinate + alpha-D-Ribose 1-phosphate ⇌ Nicotinate D-ribonucleoside + phosphate  (cytosol)
   Genes: O3K_21625 or YP_006780989.1 or YP_006778182.1

12. L-aspartate oxidase, EC 1.4.3.16
   L-aspartate + O2 → Hydrogen peroxide + H+ + Iminoaspartate  (cytosol)
   Genes: 1133852.3.1378.peg

13. NAD Kinase, EC 2.7.1.23
   ATP + NAD+ → ADP + H+ + NADP+  (cytosol)
   Genes: O3K_06360

14. NAD kinase (dTTP), EC 2.7.1.23
   dTTP + NAD+ → dTDP + H+ + NADP+  (cytosol)
   Genes: O3K_06360

15. nicotinamide-nucleotide adenylyltransferase, EC 2.7.7.1, 2.7.7.18
   ATP + H+ + NMN → NAD+ + Diphosphate  (cytosol)
   Genes: O3K_21595 or O3K_18395

16. NMN phosphatase, EC 3.1.3.2
   ADP + H+ + NMN → ATP + N-Ribosylnicotinamide  (cytosol)
   Genes: O3K_21595 or O3K_21425

17. Purine-Nucleoside Phosphorylase, EC 2.4.2.-, 2.4.2.1
   phosphate + N-Ribosylnicotinamide ⇌ H+ + Nicotinamide + alpha-D-Ribose 1-phosphate  (cytosol)
   Genes: YP_006780989.1 or YP_006778182.1 or O3K_21625

18. nicotinamidase, EC 3.5.1.19
   H2O + Nicotinamide → Nicotinate + Ammonium  (cytosol)
   Genes: O3K_11120

19. NAD(P) transhydrogenase (B-specific), EC 1.6.1.1
   NAD+ + NADPH ⇌ NADH + NADP+  (cytosol)
   Genes: (O3K_24010 or YP_006781450.1) or O3K_12220 or O3K_12225

Genes: YP_006778015.1, O3K_06535, 1133852.3.1378.peg, O3K_06360, 1133852.3.2346.peg, YP_006778034.1, O3K_16685, YP_006780011.1, O3K_21595, O3K_18395, O3K_21425, O3K_11120, 1133852.3.3829.peg, YP_006778622.1, O3K_09615, 1133852.3.4386.peg, O3K_21625, YP_006780989.1, YP_006778182.1, O3K_19090, YP_006778316.1, 1133852.3.3728.peg, O3K_24010, YP_006781450.1, O3K_12220, O3K_12225

Subsystem: NAD metabolism